AGORA2 Salmonella enterica subsp enterica serovar Montevideo str CT 02035320: Glycerophospholipid metabolism (part 2 of 2)
Organism: Salmonella enterica subsp enterica serovar Montevideo str CT 02035320
189 reactions and 27 genes.

98. anteisoheptadecanoyl-CDPdiacylglycerolsn-glycerol-3-phosphate 3-phosphatidyltransferase (PGSAAI17), EC 2.7.8.5
   CDP-1,2-dianteisoheptadecanoylglycerol (14-methyl-hexadecanoyl, anteiso-C17) + Glycerol 3-phosphate => CMP + H+ + Phosphatidylglycerophosphate (14-methyl-hexadecanoyl, anteiso-C17)  (cytosol)
   Genes: QX46_RS00710

99. anteisoheptadecanoyl-Phosphatidylglycerophosphate phosphohydrolase (PGPPAI17), EC 3.1.3.27
   H2O + Phosphatidylglycerophosphate (14-methyl-hexadecanoyl, anteiso-C17) => Phosphatidylglycerol (14-methyl-hexadecanoyl, anteiso-C17) + phosphate  (cytosol)
   Genes: QX46_RS03355 or QX46_RS10750

100. anteisoheptadecanoyl-CDPdiacylglycerol-serine O-phosphatidyltransferase (PSSAAI17), EC 2.7.8.8
   CDP-1,2-dianteisoheptadecanoylglycerol (14-methyl-hexadecanoyl, anteiso-C17) + L-serine => CMP + H+ + Phosphatidylserine (14-methyl-hexadecanoyl, anteiso-C17)  (cytosol)
   Genes: QX46_RS07250

101. anteisoheptadecanoyl-phosphatidylserine decarboxylase (PSDAI17), EC 4.1.1.65
   H+ + Phosphatidylserine (14-methyl-hexadecanoyl, anteiso-C17) => CO2 + Phosphatidylethanolamine (14-methyl-hexadecanoyl, anteiso-C17)  (cytosol)
   Genes: QX46_RS17835

102. isotetradecanoyl-glycerol-3-phosphate O-acyltransferase (G3PATI14), EC 2.3.1.15
   Glycerol 3-phosphate + H+ + fa1coa,Iso-C14:0 CoA Isotetradecanoyl-CoA => 1-isotetradecanoyl-sn-glycerol 3-phosphate (12-methyl-tridecanoyl, iso-C14) + CoA  (cytosol)
   Genes: QX46_RS18455 or (QX46_RS05620 and QX46_RS08045)

103. isotetradecanoyl-1-acylglycerol-3-phosphate O-acyltransferase (ACOAAGPATI14), EC 2.3.1.51
   1-isotetradecanoyl-sn-glycerol 3-phosphate (12-methyl-tridecanoyl, iso-C14) + fa1coa,Iso-C14:0 CoA Isotetradecanoyl-CoA => CoA + H+ + 1,2-diisotetradecanoyl-sn-glycerol 3-phosphate (12-methyl-tridecanoyl, iso-C14)  (cytosol)
   Genes: QX46_RS05790

104. isotetradecanoyl-phosphatidate cytidylyltransferase (DASYNI14), EC 2.7.7.41
   CTP + H+ + 1,2-diisotetradecanoyl-sn-glycerol 3-phosphate (12-methyl-tridecanoyl, iso-C14) => CDP-1,2-diisotetradecanoylglycerol (12-methyl-tridecanoyl, iso-C14) + Diphosphate  (cytosol)
   Genes: QX46_RS20535

105. isotetradecanoyl-CDPdiacylglycerolsn-glycerol-3-phosphate 3-phosphatidyltransferase (PGSAI14), EC 2.7.8.5
   CDP-1,2-diisotetradecanoylglycerol (12-methyl-tridecanoyl, iso-C14) + Glycerol 3-phosphate => CMP + H+ + Phosphatidylglycerophosphate (12-methyltridecanoyl, iso-C14)  (cytosol)
   Genes: QX46_RS00710

106. isotetradecanoyl-Phosphatidylglycerophosphate phosphohydrolase (PGPPI14), EC 3.1.3.27
   H2O + Phosphatidylglycerophosphate (12-methyltridecanoyl, iso-C14) => Phosphatidylglycerol (12-methyltridecanoyl, iso-C14) + phosphate  (cytosol)
   Genes: QX46_RS03355 or QX46_RS10750

107. isotetradecanoyl-CDPdiacylglycerol-serine O-phosphatidyltransferase (PSSAI14), EC 2.7.8.8
   CDP-1,2-diisotetradecanoylglycerol (12-methyl-tridecanoyl, iso-C14) + L-serine => CMP + H+ + Phosphatidylserine (12-methyl-tridecanoyl, iso-C14)  (cytosol)
   Genes: QX46_RS07250

108. isotetradecanoyl-phosphatidylserine decarboxylase (PSDI14), EC 4.1.1.65
   H+ + Phosphatidylserine (12-methyl-tridecanoyl, iso-C14) => CO2 + Phosphatidylethanolamine (12-methyl-tridecanoyl, iso-C14)  (cytosol)
   Genes: QX46_RS17835

109. isopentadecanoyl-glycerol-3-phosphate O-acyltransferase (G3PATI15), EC 2.3.1.15
   Glycerol 3-phosphate + H+ + fa3coa,Iso-C15:0 CoA Isopentadecanoyl-CoA => 1-isopentadecanoyl-sn-glycerol 3-phosphate (13-methyl-tetradecanoyl, iso-C15) + CoA  (cytosol)
   Genes: QX46_RS18455 or (QX46_RS05620 and QX46_RS08045)

110. isopentadecanoyl-1-acylglycerol-3-phosphate O-acyltransferase (ACOAAGPATI15), EC 2.3.1.51
   1-isopentadecanoyl-sn-glycerol 3-phosphate (13-methyl-tetradecanoyl, iso-C15) + fa3coa,Iso-C15:0 CoA Isopentadecanoyl-CoA => CoA + H+ + 1,2-diisopentadecanoyl-sn-glycerol 3-phosphate (13-methyl-tetradecanoyl, iso-C15)  (cytosol)
   Genes: QX46_RS05790

111. isopentadecanoyl-phosphatidate cytidylyltransferase (DASYNI15), EC 2.7.7.41
   CTP + H+ + 1,2-diisopentadecanoyl-sn-glycerol 3-phosphate (13-methyl-tetradecanoyl, iso-C15) => CDP-1,2-diisopentadecanoylglycerol (13-methyl-tetradecanoyl, iso-C15) + Diphosphate  (cytosol)
   Genes: QX46_RS20535

112. isopentadecanoyl-CDPdiacylglycerolsn-glycerol-3-phosphate 3-phosphatidyltransferase (PGSAI15), EC 2.7.8.5
   CDP-1,2-diisopentadecanoylglycerol (13-methyl-tetradecanoyl, iso-C15) + Glycerol 3-phosphate => CMP + H+ + Phosphatidylglycerophosphate (13-methyltetradecanoyl, iso-C15)  (cytosol)
   Genes: QX46_RS00710

113. isopentadecanoyl-Phosphatidylglycerophosphate phosphohydrolase (PGPPI15), EC 3.1.3.27
   H2O + Phosphatidylglycerophosphate (13-methyltetradecanoyl, iso-C15) => Phosphatidylglycerol (13-methyltetradecanoyl, iso-C15) + phosphate  (cytosol)
   Genes: QX46_RS03355 or QX46_RS10750

114. isopentadecanoyl-CDPdiacylglycerol-serine O-phosphatidyltransferase (PSSAI15), EC 2.7.8.8
   CDP-1,2-diisopentadecanoylglycerol (13-methyl-tetradecanoyl, iso-C15) + L-serine => CMP + H+ + Phosphatidylserine (13-methyl-tetradecanoyl, iso-C15)  (cytosol)
   Genes: QX46_RS07250

115. isopentadecanoyl-phosphatidylserine decarboxylase (PSDI15), EC 4.1.1.65
   H+ + Phosphatidylserine (13-methyl-tetradecanoyl, iso-C15) => CO2 + Phosphatidylethanolamine (13-methyl-tetradecanoyl, iso-C15)  (cytosol)
   Genes: QX46_RS17835

116. isohexadecanoyl-glycerol-3-phosphate O-acyltransferase (G3PATI16), EC 2.3.1.15
   Glycerol 3-phosphate + H+ + fa6coa,Iso-C16:0 CoA Isohexadecanoyl-CoA => 1-isohexadecanoyl-sn-glycerol 3-phosphate (14-methyl-pentadecanoyl, iso-C16) + CoA  (cytosol)
   Genes: QX46_RS18455 or (QX46_RS08045 and QX46_RS05620)

117. isohexadecanoyl-1-acylglycerol-3-phosphate O-acyltransferase (ACOAAGPATI16), EC 2.3.1.51
   1-isohexadecanoyl-sn-glycerol 3-phosphate (14-methyl-pentadecanoyl, iso-C16) + fa6coa,Iso-C16:0 CoA Isohexadecanoyl-CoA => CoA + H+ + 1,2-diisohexadecanoyl-sn-glycerol 3-phosphate (14-methyl-pentadecanoyl, iso-C16)  (cytosol)
   Genes: QX46_RS05790

118. isohexadecanoyl-phosphatidate cytidylyltransferase (DASYNI16), EC 2.7.7.41
   CTP + H+ + 1,2-diisohexadecanoyl-sn-glycerol 3-phosphate (14-methyl-pentadecanoyl, iso-C16) => CDP-1,2-diisohexadecanoylglycerol (14-methyl-pentadecanoyl, iso-C16) + Diphosphate  (cytosol)
   Genes: QX46_RS20535

119. isohexadecanoyl-CDPdiacylglycerolsn-glycerol-3-phosphate 3-phosphatidyltransferase (PGSAI16), EC 2.7.8.5
   CDP-1,2-diisohexadecanoylglycerol (14-methyl-pentadecanoyl, iso-C16) + Glycerol 3-phosphate => CMP + H+ + Phosphatidylglycerophosphate (14-methylpentadecanoyl, iso-C16)  (cytosol)
   Genes: QX46_RS00710

120. isohexadecanoyl-Phosphatidylglycerophosphate phosphohydrolase (PGPPI16), EC 3.1.3.27
   H2O + Phosphatidylglycerophosphate (14-methylpentadecanoyl, iso-C16) => Phosphatidylglycerol (14-methylpentadecanoyl, iso-C16) + phosphate  (cytosol)
   Genes: QX46_RS03355 or QX46_RS10750

121. isohexadecanoyl-CDPdiacylglycerol-serine O-phosphatidyltransferase (PSSAI16), EC 2.7.8.8
   CDP-1,2-diisohexadecanoylglycerol (14-methyl-pentadecanoyl, iso-C16) + L-serine => CMP + H+ + Phosphatidylserine (14-methyl-pentadecanoyl, iso-C16)  (cytosol)
   Genes: QX46_RS07250

122. isohexadecanoyl-phosphatidylserine decarboxylase (PSDI16), EC 4.1.1.65
   H+ + Phosphatidylserine (14-methyl-pentadecanoyl, iso-C16) => CO2 + Phosphatidylethanolamine (14-methyl-pentadecanoyl, iso-C16)  (cytosol)
   Genes: QX46_RS17835

123. isoheptadecanoyl-glycerol-3-phosphate O-acyltransferase (G3PATI17), EC 2.3.1.15
   Glycerol 3-phosphate + fa11coa, Iso-C17:0 CoA Isoheptadecanoyl-CoA => 1-isoheptadecanoyl-sn-glycerol 3-phosphate (15-methyl-hexadecanoyl, iso-C17) + CoA  (cytosol)
   Genes: QX46_RS18455 or (QX46_RS05620 and QX46_RS08045)

124. isoheptadecanoyl-1-acylglycerol-3-phosphate O-acyltransferase (ACOAAGPATI17), EC 2.3.1.51
   1-isoheptadecanoyl-sn-glycerol 3-phosphate (15-methyl-hexadecanoyl, iso-C17) + fa11coa, Iso-C17:0 CoA Isoheptadecanoyl-CoA => CoA + 1,2-diisoheptadecanoyl-sn-glycerol 3-phosphate (15-methyl-hexadecanoyl, iso-C17)  (cytosol)
   Genes: QX46_RS05790

125. isoheptadecanoyl-phosphatidate cytidylyltransferase (DASYNI17), EC 2.7.7.41
   CTP + H+ + 1,2-diisoheptadecanoyl-sn-glycerol 3-phosphate (15-methyl-hexadecanoyl, iso-C17) => CDP-1,2-diisoheptadecanoylglycerol (15-methyl-hexadecanoyl, iso-C17) + Diphosphate  (cytosol)
   Genes: QX46_RS20535

126. isoheptadecanoyl-CDPdiacylglycerolsn-glycerol-3-phosphate 3-phosphatidyltransferase (PGSAI17), EC 2.7.8.5
   CDP-1,2-diisoheptadecanoylglycerol (15-methyl-hexadecanoyl, iso-C17) + Glycerol 3-phosphate => CMP + H+ + Phosphatidylglycerophosphate (15-methyl-hexadecanoyl, iso-C17)  (cytosol)
   Genes: QX46_RS00710

127. isoheptadecanoyl-Phosphatidylglycerophosphate phosphohydrolase (PGPPI17), EC 3.1.3.27
   H2O + Phosphatidylglycerophosphate (15-methyl-hexadecanoyl, iso-C17) => Phosphatidylglycerol (15-methyl-hexadecanoyl, iso-C17) + phosphate  (cytosol)
   Genes: QX46_RS03355 or QX46_RS10750

128. isoheptadecanoyl-CDPdiacylglycerol-serine O-phosphatidyltransferase (PSSAI17), EC 2.7.8.8
   CDP-1,2-diisoheptadecanoylglycerol (15-methyl-hexadecanoyl, iso-C17) + L-serine => CMP + H+ + Phosphatidylserine (15-methyl-hexadecanoyl, iso-C17)  (cytosol)
   Genes: QX46_RS07250

129. isoheptadecanoyl-phosphatidylserine decarboxylase (PSDI17), EC 4.1.1.65
   H+ + Phosphatidylserine (15-methyl-hexadecanoyl, iso-C17) => CO2 + Phosphatidylethanolamine (15-methyl-hexadecanoyl, iso-C17)  (cytosol)
   Genes: QX46_RS17835

130. Glycerol-3-Phosphate Dehydrogenase (NAD) (G3PD1), EC 1.1.1.94
   Glycerol 3-phosphate + NAD+ <=> Dihydroxyacetone phosphate + H+ + NADH  (cytosol)
   Genes: QX46_RS12215

131. glycerol-3-phosphate dehydrogenase (NADP) (G3PD2), EC 1.1.1.94
   Glycerol 3-phosphate + NADP+ => Dihydroxyacetone phosphate + H+ + NADPH  (cytosol)
   Genes: QX46_RS12215

132. glycerol-3-phosphate dehydrogenase (ubiquinone-8) (G3PD5), EC 1.1.99.5
   Glycerol 3-phosphate + Ubiquinone-8 => Dihydroxyacetone phosphate + Ubiquinol-8  (cytosol)
   Genes: QX46_RS02285 or (QX46_RS22085 and QX46_RS22090)

133. glycerol-3-phosphate dehydrogenase (menaquinone-8) (G3PD6), EC 1.1.99.5
   Glycerol 3-phosphate + Menaquinone 8 => Dihydroxyacetone phosphate + Menaquinol 8  (cytosol)
   Genes: QX46_RS02285 or (QX46_RS22090 and QX46_RS22085)

134. glycerol-3-phosphate dehydrogenase (demethylmenaquinone-8) (G3PD7), EC 1.1.99.5
   2-Demethylmenaquinone 8 + Glycerol 3-phosphate => 2-Demethylmenaquinol 8 + Dihydroxyacetone phosphate  (cytosol)
   Genes: QX46_RS02285 or (QX46_RS22085 and QX46_RS22090)

135. glycerol 3 phosphate dehydrogenase FAD irreversible (G3PD8i)
   FAD + Glycerol 3-phosphate => Dihydroxyacetone phosphate + FADH2  (cytosol)
   Genes: QX46_RS22085 or QX46_RS02285 or QX46_RS22090

136. Phosphatidylserine syntase (n-C14:0) (PSSA140), EC 2.7.8.8
   CDP-1,2-ditetradecanoylglycerol + L-serine => CMP + H+ + phosphatidylserine (ditetradecanoyl, n-C14:0)  (cytosol)
   Genes: QX46_RS07250

137. Phosphatidylserine decarboxylase (n-C14:0) (PSD140), EC 4.1.1.65
   H+ + phosphatidylserine (ditetradecanoyl, n-C14:0) => CO2 + phosphatidylethanolamine (ditetradecanoyl, n-C14:0)  (cytosol)
   Genes: QX46_RS17835

138. 6-carboxyhexanoate-CoA ligase (CHCOAL), EC 6.2.1.14
   ATP + CoA + Pimelate => AMP + Pimeloyl-CoA + Diphosphate  (cytosol)

139. diacylglycerol kinase (n-C12:0) (DAGK120), EC 2.7.1.107
   1,2-Diacyl-sn-glycerol (didodecanoyl, n-C12:0) + ATP => ADP + H+ + 1,2-didodecanoyl-sn-glycerol 3-phosphate  (cytosol)
   Genes: QX46_RS18450

140. diacylglycerol kinase (n-C14:0) (DAGK140), EC 2.7.1.107
   1,2-Diacyl-sn-glycerol (ditetradecanoyl, n-C14:0) + ATP => ADP + H+ + 1,2-ditetradecanoyl-sn-glycerol 3-phosphate  (cytosol)
   Genes: QX46_RS18450

141. diacylglycerol kinase (n-C14:1) (DAGK141), EC 2.7.1.107
   1,2-Diacyl-sn-glycerol (ditetradec-7-enoyl, n-C14:1) + ATP => ADP + H+ + 1,2-ditetradec-7-enoyl-sn-glycerol 3-phosphate  (cytosol)
   Genes: QX46_RS18450

142. diacylglycerol kinase (n-C16:0) (DAGK160), EC 2.7.1.107
   1,2-Diacyl-sn-glycerol (dihexadecanoyl, n-C16:0) + ATP => ADP + H+ + 1,2-dihexadecanoyl-sn-glycerol 3-phosphate  (cytosol)
   Genes: QX46_RS18450

143. diacylglycerol kinase (n-C16:1) (DAGK161), EC 2.7.1.107
   1,2-Diacyl-sn-glycerol (dihexadec-9-enoyl, n-C16:1) + ATP => ADP + H+ + 1,2-dihexadec-9-enoyl-sn-glycerol 3-phosphate  (cytosol)
   Genes: QX46_RS18450

144. diacylglycerol kinase (n-C18:0) (DAGK180), EC 2.7.1.107
   1,2-Diacyl-sn-glycerol (dioctadecanoyl, n-C18:0) + ATP => ADP + H+ + 1,2-dioctadecanoyl-sn-glycerol 3-phosphate  (cytosol)
   Genes: QX46_RS18450

145. diacylglycerol kinase (n-C18:1) (DAGK181), EC 2.7.1.107
   1,2-Diacyl-sn-glycerol (dioctadec-11-enoyl, n-C18:1) + ATP => ADP + H+ + 1,2-dioctadec-11-enoyl-sn-glycerol 3-phosphate  (cytosol)
   Genes: QX46_RS18450

146. Glycerophosphodiester Phosphodiesterase (Glycerophosphocholine) (GPDDA1), EC 3.1.4.2, 3.1.4.46
   sn-Glycero-3-phosphocholine + H2O => Choline + Glycerol 3-phosphate + H+  (cytosol)
   Genes: QX46_RS02150 or QX46_RS22100

147. anteisoheptadecanoyl-Diacylglycerol kinase (IAHDGK), EC 2.7.1.107
   1,2-Dianteisoheptadecanoyl-sn-glycerol + ATP => ADP + H+ + 1,2-dianteisoheptadecanoyl-sn-glycerol 3-phosphate (14-methyl-hexadecanoyl, anteiso-C17)  (cytosol)
   Genes: QX46_RS18450

148. anteisopentadecanoyl-Diacylglycerol kinase (IAPDGK), EC 2.7.1.107
   1,2-Dianteisopentadecanoyl-sn-glycerol + ATP => ADP + H+ + 1,2-dianteisopentadecanoyl-sn-glycerol 3-phosphate (12-methyl-tetradecanoyl, anteiso-C15)  (cytosol)
   Genes: QX46_RS18450

149. isoheptadecanoyl-Diacylglycerol kinase (IHDGK), EC 2.7.1.107
   1,2-Diisoheptadecanoyl-sn-glycerol + ATP => ADP + H+ + 1,2-diisoheptadecanoyl-sn-glycerol 3-phosphate (15-methyl-hexadecanoyl, iso-C17)  (cytosol)
   Genes: QX46_RS18450

150. isohexadecanoyl-Diacylglycerol kinase (IHXDGK), EC 2.7.1.107
   1,2-Diisohexadecanoyl-sn-glycerol + ATP => ADP + H+ + 1,2-diisohexadecanoyl-sn-glycerol 3-phosphate (14-methyl-pentadecanoyl, iso-C16)  (cytosol)
   Genes: QX46_RS18450

151. isopentadecanoyl-Diacylglycerol kinase (IPDGK), EC 2.7.1.107
   1,2-Diisopentadecanoyl-sn-glycerol + ATP => ADP + H+ + 1,2-diisopentadecanoyl-sn-glycerol 3-phosphate (13-methyl-tetradecanoyl, iso-C15)  (cytosol)
   Genes: QX46_RS18450

152. isotetradecanoyl-Diacylglycerol kinase (ITDGK), EC 2.7.1.107
   1,2-Diisotetradecanoyl-sn-glycerol + ATP => ADP + H+ + 1,2-diisotetradecanoyl-sn-glycerol 3-phosphate (12-methyl-tridecanoyl, iso-C14)  (cytosol)
   Genes: QX46_RS18450

153. Lysophospholipase L1 (2-acylglycerophosphoethanolamine, n-C12:0) (LPLIPAL1E120), EC 3.1.1.5
   1-Acyl-sn-glycero-3-phosphoethanolamine (n-C12:0) + H2O => laurate + sn-Glycero-3-phosphoethanolamine + H+  (cytosol)
   Genes: QX46_RS11605

154. Glycerophosphodiester phosphodiesterase (Glycerophosphoethanolamine) (GPDDA2), EC 3.1.4.46
   sn-Glycero-3-phosphoethanolamine + H2O => Ethanolamine + Glycerol 3-phosphate + H+  (cytosol)
   Genes: QX46_RS02150 or QX46_RS22100

155. Lysophospholipase L1 (2-acylglycerophosphoethanolamine, n-C14:0) (LPLIPAL1E140), EC 3.1.1.5
   1-Acyl-sn-glycero-3-phosphoethanolamine (n-C14:0) + H2O => sn-Glycero-3-phosphoethanolamine + H+ + tetradecanoate (n-C14:0)  (cytosol)
   Genes: QX46_RS11605

156. Lysophospholipase L1 (2-acylglycerophosphoethanolamine, n-C14:1) (LPLIPAL1E141), EC 3.1.1.5
   1-Acyl-sn-glycero-3-phosphoethanolamine (n-C14:1) + H2O => sn-Glycero-3-phosphoethanolamine + H+ + tetradecenoate (n-C14:1)  (cytosol)
   Genes: QX46_RS11605

157. Lysophospholipase L1 (2-acylglycerophosphoethanolamine, n-C16:0) (LPLIPAL1E160), EC 3.1.1.5
   1-Acyl-sn-glycero-3-phosphoethanolamine (n-C16:0) + H2O => sn-Glycero-3-phosphoethanolamine + H+ + Hexadecanoate (n-C16:0)  (cytosol)
   Genes: QX46_RS11605

158. Lysophospholipase L1 (2-acylglycerophosphoethanolamine, n-C16:1) (LPLIPAL1E161), EC 3.1.1.5
   1-Acyl-sn-glycero-3-phosphoethanolamine (n-C16:1) + H2O => sn-Glycero-3-phosphoethanolamine + H+ + Hexadecenoate (n-C16:1)  (cytosol)
   Genes: QX46_RS11605

159. Lysophospholipase L1 (2-acylglycerophosphoethanolamine, n-C18:0) (LPLIPAL1E180), EC 3.1.1.5
   1-Acyl-sn-glycero-3-phosphoethanolamine (n-C18:0) + H2O => sn-Glycero-3-phosphoethanolamine + H+ + octadecanoate (n-C18:0)  (cytosol)
   Genes: QX46_RS11605

160. Lysophospholipase L1 (2-acylglycerophosphoethanolamine, n-C18:1) (LPLIPAL1E181), EC 3.1.1.5
   1-Acyl-sn-glycero-3-phosphoethanolamine (n-C18:1) + H2O => sn-Glycero-3-phosphoethanolamine + H+ + octadecenoate (n-C18:1)  (cytosol)
   Genes: QX46_RS11605

161. Lysophospholipase L1 (2-acylglycerophosphoglycerol, n-C12:0) (LPLIPAL1G120), EC 3.1.1.5
   1-Acyl-sn-glycero-3-phosphoglycerol (n-C12:0) + H2O => laurate + Glycerophosphoglycerol + H+  (cytosol)
   Genes: QX46_RS11605

162. Glycerophosphodiester phosphodiesterase (Glycerophosphoglycerol) (GPDDA4), EC 3.1.4.46
   Glycerophosphoglycerol + H2O => Glycerol 3-phosphate + Glycerol + H+  (cytosol)
   Genes: QX46_RS02150 or QX46_RS22100

163. Lysophospholipase L1 (2-acylglycerophosphoglycerol, n-C14:0) (LPLIPAL1G140), EC 3.1.1.5
   1-Acyl-sn-glycero-3-phosphoglycerol (n-C14:0) + H2O => Glycerophosphoglycerol + H+ + tetradecanoate (n-C14:0)  (cytosol)
   Genes: QX46_RS11605

164. Lysophospholipase L1 (2-acylglycerophosphoglycerol, n-C14:1) (LPLIPAL1G141), EC 3.1.1.5
   1-Acyl-sn-glycero-3-phosphoglycerol (n-C14:1) + H2O => Glycerophosphoglycerol + H+ + tetradecenoate (n-C14:1)  (cytosol)
   Genes: QX46_RS11605

165. Lysophospholipase L1 (2-acylglycerophosphoglycerol, n-C16:0) (LPLIPAL1G160), EC 3.1.1.5
   1-Acyl-sn-glycero-3-phosphoglycerol (n-C16:0) + H2O => Glycerophosphoglycerol + H+ + Hexadecanoate (n-C16:0)  (cytosol)
   Genes: QX46_RS11605

166. Lysophospholipase L1 (2-acylglycerophosphoglycerol, n-C16:1) (LPLIPAL1G161), EC 3.1.1.5
   1-Acyl-sn-glycero-3-phosphoglycerol (n-C16:1) + H2O => Glycerophosphoglycerol + H+ + Hexadecenoate (n-C16:1)  (cytosol)
   Genes: QX46_RS11605

167. Lysophospholipase L1 (2-acylglycerophosphoglycerol, n-C18:0) (LPLIPAL1G180), EC 3.1.1.5
   1-Acyl-sn-glycero-3-phosphoglycerol (n-C18:0) + H2O => Glycerophosphoglycerol + H+ + octadecanoate (n-C18:0)  (cytosol)
   Genes: QX46_RS11605

168. Lysophospholipase L1 (2-acylglycerophosphoglycerol, n-C18:1) (LPLIPAL1G181), EC 3.1.1.5
   1-Acyl-sn-glycero-3-phosphoglycerol (n-C18:1) + H2O => Glycerophosphoglycerol + H+ + octadecenoate (n-C18:1)  (cytosol)
   Genes: QX46_RS11605

169. Lysophospholipase L2 (2-acylglycerophosphotidate, n-C12:0) (LPLIPAL2A120), EC 3.1.1.5
   2-dodecanoyl-sn-glycerol 3-phosphate + H2O => laurate + Glycerol 3-phosphate + 2 H+  (cytosol)
   Genes: QX46_RS11605

170. Lysophospholipase L2 (2-acylglycerophosphotidate, n-C14:0) (LPLIPAL2A140), EC 3.1.1.5
   2-tetradecanoyl-sn-glycerol 3-phosphate + H2O => Glycerol 3-phosphate + 2 H+ + tetradecanoate (n-C14:0)  (cytosol)
   Genes: QX46_RS11605

171. Lysophospholipase L2 (2-acylglycerophosphotidate, n-C14:1) (LPLIPAL2A141), EC 3.1.1.5
   2-tetradec-7-enoyl-sn-glycerol 3-phosphate + H2O => Glycerol 3-phosphate + 2 H+ + tetradecenoate (n-C14:1)  (cytosol)
   Genes: QX46_RS11605

172. Lysophospholipase L2 (2-acylglycerophosphotidate, n-C16:0) (LPLIPAL2A160), EC 3.1.1.5
   2-hexadecanoyl-sn-glycerol 3-phosphate + H2O => Glycerol 3-phosphate + 2 H+ + Hexadecanoate (n-C16:0)  (cytosol)
   Genes: QX46_RS11605

173. Lysophospholipase L2 (2-acylglycerophosphotidate, n-C16:1) (LPLIPAL2A161), EC 3.1.1.5
   2-hexadec-9-enoyl-sn-glycerol 3-phosphate + H2O => Glycerol 3-phosphate + 2 H+ + Hexadecenoate (n-C16:1)  (cytosol)
   Genes: QX46_RS11605

174. Lysophospholipase L2 (2-acylglycerophosphotidate, n-C18:0) (LPLIPAL2A180), EC 3.1.1.5
   2-octadecanoyl-sn-glycerol 3-phosphate + H2O => Glycerol 3-phosphate + 2 H+ + octadecanoate (n-C18:0)  (cytosol)
   Genes: QX46_RS11605

175. Lysophospholipase L2 (2-acylglycerophosphotidate, n-C18:1) (LPLIPAL2A181), EC 3.1.1.5
   2-octadec-11-enoyl-sn-glycerol 3-phosphate + H2O => Glycerol 3-phosphate + 2 H+ + octadecenoate (n-C18:1)  (cytosol)
   Genes: QX46_RS11605

176. Lysophospholipase L2 (2-acylglycerophosphoethanolamine, n-C12:0) (LPLIPAL2E120), EC 3.1.1.5
   2-Acyl-sn-glycero-3-phosphoethanolamine (n-C12:0) + H2O => laurate + sn-Glycero-3-phosphoethanolamine + H+  (cytosol)
   Genes: QX46_RS11605

177. Lysophospholipase L2 (2-acylglycerophosphoethanolamine, n-C14:0) (LPLIPAL2E140), EC 3.1.1.5
   2-Acyl-sn-glycero-3-phosphoethanolamine (n-C14:0) + H2O => sn-Glycero-3-phosphoethanolamine + H+ + tetradecanoate (n-C14:0)  (cytosol)
   Genes: QX46_RS11605

178. Lysophospholipase L2 (2-acylglycerophosphoethanolamine, n-C14:1) (LPLIPAL2E141), EC 3.1.1.5
   2-Acyl-sn-glycero-3-phosphoethanolamine (n-C14:1) + H2O => sn-Glycero-3-phosphoethanolamine + H+ + tetradecenoate (n-C14:1)  (cytosol)
   Genes: QX46_RS11605

179. Lysophospholipase L2 (2-acylglycerophosphoethanolamine, n-C16:0) (LPLIPAL2E160), EC 3.1.1.5
   2-Acyl-sn-glycero-3-phosphoethanolamine (n-C16:0) + H2O => sn-Glycero-3-phosphoethanolamine + H+ + Hexadecanoate (n-C16:0)  (cytosol)
   Genes: QX46_RS11605

180. Lysophospholipase L2 (2-acylglycerophosphoethanolamine, n-C16:1) (LPLIPAL2E161), EC 3.1.1.5
   2-Acyl-sn-glycero-3-phosphoethanolamine (n-C16:1) + H2O => sn-Glycero-3-phosphoethanolamine + H+ + Hexadecenoate (n-C16:1)  (cytosol)
   Genes: QX46_RS11605

181. Lysophospholipase L2 (2-acylglycerophosphoethanolamine, n-C18:0) (LPLIPAL2E180), EC 3.1.1.5
   2-Acyl-sn-glycero-3-phosphoethanolamine (n-C18:0) + H2O => sn-Glycero-3-phosphoethanolamine + H+ + octadecanoate (n-C18:0)  (cytosol)
   Genes: QX46_RS11605

182. Lysophospholipase L2 (2-acylglycerophosphoethanolamine, n-C18:1) (LPLIPAL2E181), EC 3.1.1.5
   2-Acyl-sn-glycero-3-phosphoethanolamine (n-C18:1) + H2O => sn-Glycero-3-phosphoethanolamine + H+ + octadecenoate (n-C18:1)  (cytosol)
   Genes: QX46_RS11605

183. Lysophospholipase L2 (2-acylglycerophosphoglycerol, n-C12:0) (LPLIPAL2G120), EC 3.1.1.5
   2-Acyl-sn-glycero-3-phosphoglycerol (n-C12:0) + H2O => laurate + Glycerophosphoglycerol + H+  (cytosol)
   Genes: QX46_RS11605

184. Lysophospholipase L2 (2-acylglycerophosphoglycerol, n-C14:0) (LPLIPAL2G140), EC 3.1.1.5
   2-Acyl-sn-glycero-3-phosphoglycerol (n-C14:0) + H2O => Glycerophosphoglycerol + H+ + tetradecanoate (n-C14:0)  (cytosol)
   Genes: QX46_RS11605

185. Lysophospholipase L2 (2-acylglycerophosphoglycerol, n-C14:1) (LPLIPAL2G141), EC 3.1.1.5
   2-Acyl-sn-glycero-3-phosphoglycerol (n-C14:1) + H2O => Glycerophosphoglycerol + H+ + tetradecenoate (n-C14:1)  (cytosol)
   Genes: QX46_RS11605

186. Lysophospholipase L2 (2-acylglycerophosphoglycerol, n-C16:0) (LPLIPAL2G160), EC 3.1.1.5
   2-Acyl-sn-glycero-3-phosphoglycerol (n-C16:0) + H2O => Glycerophosphoglycerol + H+ + Hexadecanoate (n-C16:0)  (cytosol)
   Genes: QX46_RS11605

187. Lysophospholipase L2 (2-acylglycerophosphoglycerol, n-C16:1) (LPLIPAL2G161), EC 3.1.1.5
   2-Acyl-sn-glycero-3-phosphoglycerol (n-C16:1) + H2O => Glycerophosphoglycerol + H+ + Hexadecenoate (n-C16:1)  (cytosol)
   Genes: QX46_RS11605

188. Lysophospholipase L2 (2-acylglycerophosphoglycerol, n-C18:0) (LPLIPAL2G180), EC 3.1.1.5
   2-Acyl-sn-glycero-3-phosphoglycerol (n-C18:0) + H2O => Glycerophosphoglycerol + H+ + octadecanoate (n-C18:0)  (cytosol)
   Genes: QX46_RS11605

189. Lysophospholipase L2 (2-acylglycerophosphoglycerol, n-C18:1) (LPLIPAL2G181), EC 3.1.1.5
   2-Acyl-sn-glycero-3-phosphoglycerol (n-C18:1) + H2O => Glycerophosphoglycerol + H+ + octadecenoate (n-C18:1)  (cytosol)
   Genes: QX46_RS11605